Clostridium spiroforme DSM 1552 (cgj-tang/MAMBO_MCMC_run): Lysine metabolism
Organism: Thomasclavelia spiroformis DSM 1552
6 reactions and 1 gene.
The model file names no subsystems; reactions are grouped by the subsystem or pathway that their identifiers have in BiGG, VMH, KEGG or MetaCyc, so a group may be only a fragment of its pathway.

1. 2-Aminoadipate 6-semialdehyde (AADSACYCL), EC 1.4.1.18
   L-allysine => Water + proton + 1-piperideine-6-carboxylate  (cytosol)

2. 6-Amino-2-oxohexanoate cyclation (AOXHEXCYCL)
   6-amino-2-oxohexanoic acid <=> 1-piperideine-2-carboxylate + Water  (cytosol)

3. N-acetyl-L,L-diaminopimelate deacetylase irreversible (DAPDAi)
   Water + N6-Acetyl-LL-2,6-diaminoheptanedioate => LL-2,6-Diaminoheptanedioate + acetate  (cytosol)
   Genes: 428126.7.peg.1686

4. L-2-Amino-6-oxopimelate conversion to 2,3,4,5-Tetrahydrodipicolinate (spontaneous) (L2A6ODs)
   L-2-Amino-6-oxopimelate => Water + proton + 2,3,4,5-Tetrahydrodipicolinate  (cytosol)

5. L,L-diaminopimelate aminotransferase (irreversible) (26DAPLLATi)
   L-glutamate(1-) + Water + proton + 2,3,4,5-Tetrahydrodipicolinate => LL-2,6-Diaminoheptanedioate + 2-Oxoglutarate  (cytosol)

6. Acetyl-L,L-diaminopimelate aminotransferase (ACEDIPIT), EC 2.6.1.-
   2-Oxoglutarate + N6-Acetyl-LL-2,6-diaminoheptanedioate <=> N Acetyl L 2 amino 6 oxopimelate + L-glutamate(1-)  (cytosol)